Gut microbiome atlas model msp_0671: Exchange and demand reactions
Organism: Turicibacter sanguinis 1 (metagenomic species pangenome msp_0671)
143 reactions.

Boundary reactions, boundary, both ways: Cl-; Cu2+; Mg; Ca2+; H2O; H2; Fe2+; fe3; L-Alanine; L-Arginine; L-Asparagine; L-Aspartate; L-Cysteine; L-Glutamate; L-Glutamine; L-Histidine; L-Isoleucine; L-Leucine; L-Lysine; L-Methionine; L-Phenylalanine; L-Threonine; L-Tryptophan; L-Tyrosine; L-Valine; Glycine; L-Proline; Mn2+; Co2+; Folate; H+; Zn2+; L-Serine.
Boundary reactions, boundary, enters the system: Sulfate; Phosphate; D-Glucose; Adenosine; AMP; Deoxyadenosine; Deoxycytidine; D-Ribose; Heme; HYXN; Inosine; LACT; L-Arabinose; Maltose; Niacin; Pyridoxal; Riboflavin; Sucrose; Thymidine; Thyminose; Uracil; Uridine; Nitrate; PAN; D-Fructose; D-Mannose; beta D-Galactose; Starch; Melibiose; N2.
Boundary reactions, boundary, leaves the system: NH3; Biomass; Butyrate; D-Lactate; Ethanol; Formate; L-Lactate; Propionate; CO2; Acetate; Succinate; (S,S)-2,3-Butanediol; H2S; Acetaldehyde; Choline; Acetoacetate; Formaldehyde; Fumarate; Isovaleric acid.
Boundary reactions, boundary, closed by default: Nitrite; O2; Amylotriose; BIOT; Cytidine; Cytosine; D-Alanine; Deoxyguanosine; Deoxyinosine; Deoxyuridine; D-Serine; GLUM; Glycerol; GSH; Guanine; Homocysteine; L-Inositol; PPi; XAN; 5'-Deoxyadenosine; BET; Calomide; Carnosine; Cbl; Citrate; Cys-Gly; Glycolaldehyde; Maltohexaose; Methanol; N-Acetyl-D-glucosamine; PM; Putrescine; Salicin; Sorbitol; Spermidine; Taurine; Thiamin; TRHL; Ursin; Oxidized glutathione; Adenine; Nicotinamide; 4-Hydroxybenzoate; D-Glutamate; N-Acetyl-D-mannosamine; Siroheme; Menaquinone 7; 2-Demethylmenaquinone 8; Menaquinone 8; Ubiquinone-8; ABEE; Neu5Ac; Nicotinamide ribonucleotide; 1,2-Diacyl-sn-glycerol dioctadecanoyl; L-Fucose; Arabinan; Amylose; Melitose; H2O2; NO; Sulfite.